pregnenolone biosynthesis in Roseicyclus elongatus
Subsystem of Roseibacterium-elongatum (paromita98/RECONSTRUCTION-OF-GENOME-SCALE-METABOLIC-MODEL), a genome-scale metabolic model of Roseicyclus elongatus. It holds 11 reactions.

1. Cholesterol:oxygen oxidoreductase (side-chain-cleaving) (rxn01061_c0), EC 1.14.15.6
   H+ + O2 + NADPH + Cholesterol → H2O + NADP + 20alpha-Hydroxycholesterol  (cytosol)

2. 20alpha-Hydroxycholesterol:oxygen oxidoreductase (rxn03321_c0), EC 1.14.15.6
   H+ + O2 + NADPH + 20alpha-Hydroxycholesterol → H2O + NADP + 20alpha,22beta-Dihydroxycholesterol  (cytosol)

3. 20alpha,22beta-Dihydroxycholesterol,ferredoxin:oxygen oxidoreductase (side-chain-cleaving) (rxn11583_c0), EC 1.14.15.6
   2 H+ + O2 + 20alpha,22beta-Dihydroxycholesterol + 2 Reduced adrenodoxin → 2 H2O + Pregnenolone + Isohexanal + 2 Oxidized adrenodoxin  (cytosol)
   KEGG R03933; MetaNetX MNXR108536

4. 20alpha-Hydroxycholesterol:oxygen oxidoreductase (side-chain-cleaving) (rxn11627_c0), EC 1.14.15.6
   2 H+ + O2 + 20alpha-Hydroxycholesterol + 2 Reduced adrenodoxin → H2O + 20alpha,22beta-Dihydroxycholesterol + 2 Oxidized adrenodoxin  (cytosol)
   KEGG R04854; MetaNetX MNXR109167

5. rxn01965 (rxn01965_c0), EC 1.14.15.6
   H+ + O2 + NADPH + Cholesterol → H2O + NADP + 22beta-Hydroxycholesterol  (cytosol)

6. 22-beta-hydroxycholesterol 20-alpha-hydroxylation (rxn03322_c0), EC 1.14.15.6
   H+ + O2 + NADPH + 22beta-Hydroxycholesterol → H2O + NADP + 20alpha,22beta-Dihydroxycholesterol  (cytosol)

7. 22beta-Hydroxycholesterol:oxygen oxidoreductase (side-chain-cleaving) (rxn11628_c0), EC 1.14.15.6
   2 H+ + O2 + 22beta-Hydroxycholesterol + 2 Reduced adrenodoxin → H2O + 20alpha,22beta-Dihydroxycholesterol + 2 Oxidized adrenodoxin  (cytosol)
   KEGG R04855; MetaNetX MNXR109168

8. Cholesterol,reduced-adrenal-ferredoxin:oxygen oxidoreductase (rxn06228_c0), EC 1.14.15.6
   6 H+ + 3 O2 + Cholesterol + 6 Reduced adrenodoxin → 4 H2O + Pregnenolone + Isohexanal + 6 Oxidized adrenodoxin  (cytosol)

9. Cholesterol:oxygen oxidoreductase (side-chain-cleaving) (rxn11557_c0), EC 1.14.15.6
   2 H+ + O2 + Cholesterol + 2 Reduced adrenodoxin → H2O + 20alpha-Hydroxycholesterol + 2 Oxidized adrenodoxin  (cytosol)
   KEGG R01454; MetaNetX MNXR107003

10. rxn11562 (rxn11562_c0), EC 1.14.15.6
   2 H+ + O2 + Cholesterol + 2 Reduced adrenodoxin → H2O + 22beta-Hydroxycholesterol + 2 Oxidized adrenodoxin  (cytosol)
   KEGG R02723; MetaNetX MNXR107692

11. 17alpha,20alpha-Dihydroxycholesterol:oxygen oxidoreductase (side-chain-cleaving) (rxn11614_c0), EC 1.14.15.6
   4 H+ + 2 O2 + 4 Reduced adrenodoxin + 17alpha,20alpha-Dihydroxycholesterol → 3 H2O + Isohexanal + 4 Oxidized adrenodoxin + 17alpha-Hydroxypregnenolone  (cytosol)
   KEGG R04676; MetaNetX MNXR109039